One subsystem of SRR9274852.asm1 (Gibbons-Lab/2021_microbiome_course_data), a genome-scale metabolic model of an organism or community that the file does not name: 6 reactions and 3 genes.
The model file names no subsystems; reactions are grouped by the subsystem or pathway that their identifiers have in BiGG, VMH, KEGG or MetaCyc, so a group may be only a fragment of its pathway.

reaction | equation | compartment | EC | gene rule | PMID
Glycerate kinase | ATP + (R)-Glycerate → 3-Phospho-D-glycerate + ADP + H+ | cytosol | - | k141_34_90 | -
Glycerophosphodiester phosphodiesterase (Glycerophosphocholine) | Sn-Glycero-3-phosphocholine + H2O → Choline + Glycerol 3-phosphate + H+ | extracellular space | - | k141_28_37 | -
Glycerophosphodiester phosphodiesterase (Glycerophosphoethanolamine) | Glycerophosphoglycerol + H2O → Glycerol 3-phosphate + Glycerol + H+ | extracellular space | - | k141_28_37 | -
Glycerophosphodiester phosphodiesterase (Glycerophosphoserine) | Glycerophosphoserine + H2O → Glycerol 3-phosphate + H+ + L-Serine | extracellular space | - | k141_28_37 | -
Glycerophosphodiester phosphodiesterase (Glycerophosphoglycerol) | Glycerophosphoglycerol [extracellular space] + H2O [cytosol] → Glycerol 3-phosphate [cytosol] + Glycerol [cytosol] + H+ [cytosol] | several | - | k141_28_37 | -
NAD diphosphatase, peroxisomal | H2O + NAD+ ⇌ AMP + NMN + 2 H+ | cytosol | - | k141_46_77 | -

Subsystem: Lipid Metabolism